Cardiolipin Biosynthesis CL(20:1(11Z)/20:1(11Z)/20:1(13Z)/22:1(13Z)) (SMP0082204, PW083220)

Organism: Arabidopsis thaliana
Category: Metabolite Pathway / Metabolic

Reactions and transport
1. NADH + Dihydroxyacetone phosphate + Hydrogen Ion => NAD + Glycerol 3-phosphate; catalyst: Glycerol-3-phosphate dehydrogenase [NAD(+)], chloroplastic (DHAPRD)
2. Gondoyl-CoA + Glycerol 3-phosphate => Coenzyme A + LPA(20:1(11Z)/0:0); catalyst: glycerol-3-phosphate acyltransferase 1 (GPAT1)
3. Gondoyl-CoA + LPA(20:1(11Z)/0:0) => Coenzyme A + PA(20:1(11Z)/20:1(11Z)); catalyst: 1-acyl-sn-glycerol-3-phosphate acyltransferase 3 (LPAT3)
4. Transport: PA(20:1(11Z)/20:1(11Z)) [Mitochondrial Outer Membrane] => PA(20:1(11Z)/20:1(11Z)) [Mitochondrial Inner Membrane]
5. Cytidine triphosphate + PA(20:1(11Z)/20:1(11Z)) => CDP-DG(20:1(11Z)/20:1(11Z)) + Pyrophosphate; catalyst: Phosphatidate cytidylyltransferase 1 (CDS1); EC 2.7.7.41
6. CDP-DG(20:1(11Z)/20:1(11Z)) + Glycerol 3-phosphate => Cytidine monophosphate + PGP(20:1(11Z)/20:1(11Z)); catalyst: CDP-diacylglycerol--glycerol-3-phosphate 3-phosphatidyltransferase 1, chloroplastic (PGP1); EC 2.7.8.5
7. Water + PGP(20:1(11Z)/20:1(11Z)) => PG(20:1(11Z)/20:1(11Z)) + Phosphate; catalyst: Putative dual specificity protein phosphatase DSP8 (AT2G35680)
8. PG(20:1(11Z)/20:1(11Z)) + CDP-DG(20:1(13Z)/22:1(13Z)) => Cytidine monophosphate + CL(20:1(11Z)/20:1(11Z)/20:1(13Z)/22:1(13Z)); catalyst: Cardiolipin synthase (CMP-forming), mitochondrial (CLS)

Linked pathways
Glycolysis via Dihydroxyacetone phosphate

Proteins
Cardiolipin synthase (CMP-forming), mitochondrial (CLS, Q93YW7); Phosphatidate cytidylyltransferase 1 (CDS1, O04928); 1-acyl-sn-glycerol-3-phosphate acyltransferase 3 (LPAT3, Q9SYC8); Putative dual specificity protein phosphatase DSP8 (AT2G35680, Q9ZQP1); glycerol-3-phosphate acyltransferase 1 (GPAT1, Q9SHJ5); CDP-diacylglycerol--glycerol-3-phosphate 3-phosphatidyltransferase 1, chloroplastic (PGP1, O80952); Glycerol-3-phosphate dehydrogenase [NAD(+)] 1, chloroplastic (DHAPRD, Q9SCX9)

Metabolites
CDP-DG(20:1(11Z)/20:1(11Z)); CDP-DG(20:1(13Z)/22:1(13Z)); CL(20:1(11Z)/20:1(11Z)/20:1(13Z)/22:1(13Z)); Coenzyme A; Cytidine monophosphate; Cytidine triphosphate; Dihydroxyacetone phosphate; Glycerol 3-phosphate; Gondoyl-CoA; Hydrogen Ion; LPA(20:1(11Z)/0:0); NAD; NADH; PA(20:1(11Z)/20:1(11Z)); PG(20:1(11Z)/20:1(11Z)); PGP(20:1(11Z)/20:1(11Z)); Phosphate; Pyrophosphate; Water

Summary
Cardiolipin (CL) is an important component of the inner mitochondrial membrane, and it is essential for the optimal function of numerous enzymes that are involved in mitochondrial energy metabolism (Wikipedia). Cardiolipin biosynthesis occurs mainly in the mitochondria. All membrane-localized enzymes are coloured dark green in the image. First, dihydroxyacetone phosphate (or glycerone phosphate) from glycolysis is used by the chloroplastic enzyme glycerol-3-phosphate dehydrogenase [NAD(+)] to synthesize sn-glycerol 3-phosphate. Second, the mitochondrial enzyme glycerol-3-phosphate acyltransferase esterifies an acyl-group to the sn-1 position of sn-glycerol 3-phosphate to form 1-acyl-sn-glycerol 3-phosphate (lysophosphatidic acid or LPA). Third, the enzyme 1-acyl-sn-glycerol-3-phosphate acyltransferase converts LPA into phosphatidic acid (PA or 1,2-diacyl-sn-glycerol 3-phosphate) by esterifying an acyl-group to the sn-2 position of the glycerol backbone. PA is then transferred to the inner mitochondrial membrane to continue cardiolipin synthesis. Fourth, magnesium-dependent phosphatidate cytidylyltransferase catalyzes the conversion of PA into CDP-diacylglycerol. Fifth, CDP-diacylglycerol--glycerol-3-phosphate 3-phosphatidyltransferase synthesizes phosphatidylglycerophosphate (PGP). Sixth, phosphatidylglycerophosphatase and protein-tyrosine phosphatase dephosphorylates PGP to form phosphatidylglycerol (PG). Last, cardiolipin synthase catalyzes the synthesis of cardiolipin by transferring a phosphatidyl group from a second CDP-diacylglycerol to PG. It requires a divalent metal cation cofactor.

References
PMID 22409430, PMID 22303259, PMID 9628582, PMID 27862469, PMID 14593172, PMID 12897259, PMID 11130712, PMID 14993207, PMID 9085581, PMID 12068104, PMID 10617197